# Cardiolipin Biosynthesis CL(8:0/i-15:0/i-18:0/a-21:0) (SMP0506578)

Organism: Mus musculus
Category: Metabolite Pathway / Metabolic

## Summary
Cardiolipin (CL) is an important component of the inner mitochondrial membrane where it constitutes about 20% of the total lipid composition. It is essential for the optimal function of numerous enzymes that are involved in mitochondrial energy metabolism (Wikipedia). Cardiolipin biosynthesis occurs mainly in the mitochondria, but there also exists an alternative synthesis route for CDP-diacylglycerol that takes place in the endoplasmic reticulum. This second route may supplement this pathway. All membrane-localized enzymes are coloured dark green in the image. First, dihydroxyacetone phosphate (or glycerone phosphate) from glycolysis is used by the cytosolic enzyme glycerol-3-phosphate dehydrogenase [NAD(+)] to synthesize sn-glycerol 3-phosphate. Second, the mitochondrial outer membrane enzyme glycerol-3-phosphate acyltransferase esterifies an acyl-group to the sn-1 position of sn-glycerol 3-phosphate to form 1-acyl-sn-glycerol 3-phosphate (lysophosphatidic acid or LPA). Third, the enzyme 1-acyl-sn-glycerol-3-phosphate acyltransferase converts LPA into phosphatidic acid (PA or 1,2-diacyl-sn-glycerol 3-phosphate) by esterifying an acyl-group to the sn-2 position of the glycerol backbone. PA is then transferred to the inner mitochondrial membrane to continue cardiolipin synthesis. Fourth, magnesium-dependent phosphatidate cytidylyltransferase catalyzes the conversion of PA into CDP-diacylglycerol. Fifth, CDP-diacylglycerol--glycerol-3-phosphate 3-phosphatidyltransferase synthesizes phosphatidylglycerophosphate (PGP). Sixth, phosphatidylglycerophosphatase and protein-tyrosine phosphatase dephosphorylates PGP to form phosphatidylglycerol (PG). Last, cardiolipin synthase catalyzes the synthesis of cardiolipin by transferring a phosphatidyl group from a second CDP-diacylglycerol to PG. It requires a divalent metal cation cofactor.

## Reactions among these elements
1. Dihydroxyacetone phosphate + NADH => Glycerol 3-phosphate + NAD; enzyme: Glycerol-3-phosphate dehydrogenase [NAD(+)], cytoplasmic (Gpd1)
2. Octanoyl-CoA + Glycerol 3-phosphate => Coenzyme A + LysoPA(8:0/0:0); enzyme: Glycerol-3-phosphate acyltransferase (Gpam)
3. LysoPA(8:0/0:0) + Isopentadecanoyl-CoA => Coenzyme A + PA(8:0/i-15:0); enzyme: 1-Acyl-sn-glycerol-3-phosphate acyltransferase epsilon

## Proteins
Glycerol-3-phosphate dehydrogenase [NAD(+)], cytoplasmic (Gpd1, P13707); Glycerol-3-phosphate dehydrogenase [NAD(+)], cytoplasmic (Gpd1, Q5DTS5); 1-Acyl-sn-glycerol-3-phosphate acyltransferase epsilon (Agpat5, Q9D1E8); 1-acyl-sn-glycerol-3-phosphate acyltransferase epsilon (Agpat5, Q8CGN6); Phosphatidate cytidylyltransferase 2 (Cds2, Q99L43); Phosphatidate cytidylyltransferase 2 (Cds2, Q6NSU1); CDP-diacylglycerol--glycerol-3-phosphate 3-phosphatidyltransferase, mitochondrial (Pgs1, Q8BHF7); CDP-diacylglycerol--glycerol-3-phosphate 3-phosphatidyltransferase, mitochondrial (Pgs1, Q8R4R7); Phosphatidylglycerophosphatase and protein-tyrosine phosphatase 1 (Ptpmt1, Q66GT5); Phosphatidylglycerophosphatase and protein-tyrosine phosphatase 1 (Ptpmt1, Q9D622); Glycerol-3-phosphate acyltransferase; Cardiolipin synthase

## Genes in the diagram
Gpam, Crls1

## Metabolites
CDP-DG(i-18:0/a-21:0); Coenzyme A; Cytidine monophosphate; Cytidine triphosphate; Dihydroxyacetone phosphate; Glycerol 3-phosphate; Hydrogen Ion; Isopentadecanoyl-CoA; LysoPA(8:0/0:0); NAD; NADH; Octanoyl-CoA; PA(8:0/i-15:0); PG(16:0/16:0); Phosphate; Pyrophosphate; Water

## References
PMID 3027100, PMID 3755721, PMID 3015943, PMID 1721057, PMID 16682971, PMID 16141072